1496.17322.PATRIC.KEGGprot.bhi (csbl/cdifficile_diet_interactions): Pyrimidine metabolism
Organism: an organism or community that the file does not name
58 reactions and 56 genes.
The model file names no subsystems; reactions are grouped by the subsystem or pathway that their identifiers have in BiGG, VMH, KEGG or MetaCyc, so a group may be only a fragment of its pathway.
Gene identifiers with a prefix, such as cdc:CD196_3382, appear to be sequence matches in KEGG and can belong to other species.

- L-Glutamine + H2CO3 + H2O + 2 ATP → L-Glutamate + Carbamoylphosphate + 2 ADP + Phosphate + 2 H+ in the cytosol. CARBPSYN-RXN (EC 6.3.5.5), encoded by cdc:CD196_3382 or haxi:HAALTHF_04080n or cdf:CD630_35880 or cdf:CD630_35910 or cdf:CD630_35890.
- dUTP + H2O → dUMP + PPi + 2 H+ in the cytosol. Dutp Pyrophosphatase (EC 3.6.1.19, 3.6.1.23), encoded by ntr:B0W44_04475 or fat:DVK85_12320 or cdf:CD630_24030 or cst:CLOST_0588.
- H2O + dUMP → Phosphate + Deoxyuridine in the cytosol. 5'-Nucleotidase (Dump) (EC 3.1.3.5), encoded by caqu:CAQU_08040 or cdf:CD630_25370 or orm:HTY61_18995 or cck:Ccar_23420 or paeh:H70357_07035 or csh:Closa_3590.
- Deoxyuridine + Phosphate ⇌ Uracil + deoxyribose-1-phosphate in the cytosol. deoxyuridine:orthophosphate 2-deoxy-D-ribosyltransferase (EC 2.4.2.1, 2.4.2.23, 2.4.2.3), encoded by cdc:CD196_1084 or pdc:CDIF630_01374 or ols:Olsu_1422.
- Phosphate + Uridine ⇌ Uracil + Ribose 1-phosphate in the cytosol. Uridine:Phosphate Alpha-D-Ribosyltransferase (EC 2.4.2.2, 2.4.2.3), encoded by pdc:CDIF630_01374 or cdf:CD630_16600.
- Uracil + PRPP → PPi + H+ + UMP in the cytosol. UMP diphosphorylase (EC 2.4.2.9), encoded by cdf:CD630_34790 or cdf:CD630_25950.
- Uridine + ITP ⇌ IDP + H+ + UMP in the cytosol. ITP:uridine 5'-phosphotransferase (EC 2.7.1.48), encoded by cdc:CD196_0498 or ial:IALB_0134.
- ITP + Cytidine ⇌ CMP + H+ + IDP in the cytosol. ITP:cytidine 5'-phosphotransferase (EC 2.7.1.48), encoded by cdc:CD196_0498 or ial:IALB_0134.
- Uridine + dUTP ⇌ dUDP + H+ + UMP in the cytosol. dUTP:uridine 5'-phosphotransferase (EC 2.7.1.48), encoded by cdc:CD196_0498 or ial:IALB_0134.
- dGTP + Uridine ⇌ dGDP + H+ + UMP in the cytosol. dGTP:uridine 5'-phosphotransferase (EC 2.7.1.48), encoded by cdc:CD196_0498 or ial:IALB_0134.
- GTP + Uridine ⇌ GDP + H+ + UMP in the cytosol. GTP:uridine 5'-phosphotransferase (EC 2.7.1.48), encoded by cdc:CD196_0498 or ial:IALB_0134.
- UTP + Uridine ⇌ UDP + H+ + UMP in the cytosol. UTP:uridine 5'-phosphotransferase (EC 2.7.1.48), encoded by cdc:CD196_0498 or ial:IALB_0134.
- Uridine + dCTP ⇌ H+ + UMP + dCDP in the cytosol. dCTP:uridine 5'-phosphotransferase (EC 2.7.1.48), encoded by cdc:CD196_0498 or ial:IALB_0134.
- Uridine + TTP ⇌ H+ + UMP + dTDP in the cytosol. dTTP:uridine 5'-phosphotransferase (EC 2.7.1.48), encoded by cdc:CD196_0498 or ial:IALB_0134.
- ATP + Uridine ⇌ ADP + H+ + UMP in the cytosol. ATP:uridine 5'-phosphotransferase (EC 2.7.1.48), encoded by cdc:CD196_0498 or ial:IALB_0134.
- dATP + Uridine ⇌ H+ + UMP + dADP in the cytosol. dATP:uridine 5'-phosphotransferase (EC 2.7.1.48), encoded by cdc:CD196_0498 or ial:IALB_0134.
- H2O + UMP → Phosphate + Uridine in the cytosol. Rxnqt-4150 (EC 3.1.3.5), encoded by caqu:CAQU_08040 or cdf:CD630_25370 or orm:HTY61_18995 or cck:Ccar_23420 or paeh:H70357_07035 or csh:Closa_3590.
- H2O + H+ + Cytidine ⇌ NH3 + Uridine in the cytosol. Cytidine Deaminase (EC 3.5.4.5), encoded by cdf:CD630_24380 or cdc:CD196_0730.
- ATP + H+ + UMP ⇌ ADP + UDP in the cytosol. Ump Kinase (EC 2.7.4.14, 2.7.4.22, 2.7.4.4), encoded by cdc:CD196_1736 or cdf:CD630_21380.
- dATP + Cytidine ⇌ dADP + CMP + H+ in the cytosol. dATP:cytidine 5'-phosphotransferase (EC 2.7.1.48), encoded by cdc:CD196_0498 or ial:IALB_0134.
- TTP + Cytidine ⇌ dTDP + CMP + H+ in the cytosol. dTTP:cytidine 5'-phosphotransferase (EC 2.7.1.48), encoded by cdc:CD196_0498 or ial:IALB_0134.
- dTMP + ATP + H+ ⇌ ADP + dTDP in the cytosol. Thymidylate Kinase (EC 2.7.4.12, 2.7.4.13, 2.7.4.9), encoded by cdf:CD630_35500.
- dCTP + Cytidine ⇌ dCDP + CMP + H+ in the cytosol. dCTP:cytidine 5'-phosphotransferase (EC 2.7.1.48), encoded by cdc:CD196_0498 or ial:IALB_0134.
- ATP + H+ + dCMP ⇌ ADP + dCDP in the cytosol. Cytidylate Kinase (EC 2.7.4.14, 2.7.4.25), encoded by cdc:CD196_1736.
- dGTP + Cytidine ⇌ CMP + H+ + dGDP in the cytosol. dGTP:cytidine 5'-phosphotransferase (EC 2.7.1.48), encoded by cdc:CD196_0498 or ial:IALB_0134.
- dUTP + Cytidine ⇌ CMP + H+ + dUDP in the cytosol. dUTP:cytidine 5'-phosphotransferase (EC 2.7.1.48), encoded by cdc:CD196_0498 or ial:IALB_0134.
- Cytosine + Ribose 1-phosphate → Phosphate + Cytidine in the cytosol. Cytidine:orthophosphate alpha-D-ribosyltransferase (EC 2.4.2.2), encoded by pdc:CDIF630_01374 or cdf:CD630_16600.
- UTP + Cytidine ⇌ UDP + CMP + H+ in the cytosol. UTP:cytidine 5'-phosphotransferase (EC 2.7.1.48), encoded by cdc:CD196_0498 or ial:IALB_0134.
- ATP + Cytidine ⇌ ADP + CMP + H+ in the cytosol. ATP:cytidine 5'-phosphotransferase (EC 2.7.1.-, 2.7.1.213, 2.7.1.48), encoded by cdc:CD196_0498 or ial:IALB_0134.
- GTP + Cytidine ⇌ GDP + CMP + H+ in the cytosol. GTP:cytidine 5'-phosphotransferase (EC 2.7.1.-, 2.7.1.48), encoded by cdc:CD196_0498 or ial:IALB_0134.
- Thymidine + Phosphate ⇌ Thymine + deoxyribose-1-phosphate in the cytosol. Thymidine:Phosphate Deoxy-Alpha-D-Ribosyltransferase (EC 2.4.2.2, 2.4.2.4), encoded by pdc:CDIF630_01374 or cdf:CD630_16600.
- 5-Methylcytosine + H2O + H+ ⇌ Thymine + NH3 in the cytosol. 5-Methylcytosine aminohydrolase (EC 3.5.4.1), encoded by loki:Lokiarch_40350.
- H2O + H+ + Deoxycytidine ⇌ NH3 + Deoxyuridine in the cytosol. Deoxycytidine aminohydrolase (EC 3.5.4.14, 3.5.4.5), encoded by cdf:CD630_24380 or cdc:CD196_0730.
- H2O + H+ + dCMP ⇌ NH3 + dUMP in the cytosol. Dcmp Aminohydrolase (EC 3.5.4.12), encoded by cdf:CD630_34770 or cdf:CD630_18990.
- 5-10-Methylenetetrahydrofolate + dUMP + FADH2 ⇌ FAD + Tetrahydrofolate + dTMP in the cytosol. 5,10-Methylenetetrahydrofolate,Nadph:Dump C-Methyltransferase (EC 2.1.1.148), encoded by cdf:CD630_00540.
- H2O + dTMP → Phosphate + Thymidine in the cytosol. 5'-nucleotidase (dTMP) (EC 3.1.3.35, 3.1.3.5), encoded by caqu:CAQU_08040 or cdf:CD630_25370 or orm:HTY61_18995 or cck:Ccar_23420 or paeh:H70357_07035 or csh:Closa_3590.
- Hydracrylic acid + NADP ⇌ 3-Oxopropanoate + NADPH + H+ in the cytosol. 3-Hydroxypropionate:Nadp+ Oxidoreductase (EC 1.1.1.-, 1.1.1.298), encoded by ccun:CCUN_0826.
- Orotidylic acid + PPi + H+ ⇌ Orotate + PRPP in the cytosol. OPRT (EC 2.4.2.10), encoded by cdf:CD630_01870.
- NAD + S-Dihydroorotate ⇌ NADH + H+ + Orotate in the cytosol. (S)-Dihydroorotate:Nad+ Oxidoreductase (EC 1.3.1.14, 1.3.3.2), encoded by tsu:Tresu_2513 or cdf:CD630_01860 or abi:Aboo_0832 or roc:HF520_15120.
- N-Carbamoyl-L-aspartate + H+ ⇌ S-Dihydroorotate + H2O in the cytosol. Dihydroorotase (EC 3.5.2.3), encoded by cdc:CD196_3456 or cdc:CD196_1398 or ful:C4N20_09200.
- O2 + S-Dihydroorotate → H2O2 + Orotate in the cytosol. Dihydroorotate Dehydrogenase (Ambiguous) (EC 1.3.3.1, 1.3.98.1), encoded by cdc:CD196_1941.
- Hydrouracil + H2O ⇌ 3-Ureidopropanoate + H+ in the cytosol. Dihydropyrimidinase (EC 3.5.2.2), encoded by cdf:CD630_20830 or cdf:CD630_31780.
- H2O + 2 H+ + 3-Ureidopropanoate → CO2 + NH3 + beta-Alanine in the cytosol. Beta-ureidopropionase (EC 3.5.1.6), encoded by rge:RGE_10000.
- Dihydrothymine + H2O ⇌ 3-Ureidoisobutyrate + H+ in the cytosol. 5,6-Dihydrothymine amidohydrolase (EC 3.5.2.2), encoded by cdf:CD630_20830 or cdf:CD630_31780.
- H2O + 2 H+ + 3-Ureidoisobutyrate → L-3-Amino-isobutyrate + CO2 + NH3 in the cytosol. 3-Ureidoisobutyrate amidohydrolase (EC 3.5.1.6), encoded by rge:RGE_10000.
- dCMP + H2O → Deoxycytidine + Phosphate in the cytosol. 5'-Nucleotidase (Dcmp) (EC 3.1.3.-, 3.1.3.5), encoded by caqu:CAQU_08040 or cdf:CD630_25370 or orm:HTY61_18995 or cck:Ccar_23420 or paeh:H70357_07035 or csh:Closa_3590.
- H2O + CMP → Phosphate + Cytidine in the cytosol. Cytidine-5'-Monophosphate Phosphohydrolase (EC 3.1.3.5, 3.1.3.91), encoded by caqu:CAQU_08040 or cdf:CD630_25370 or orm:HTY61_18995 or cck:Ccar_23420 or paeh:H70357_07035 or csh:Closa_3590.
- UppppU + H2O → UTP + H+ + UMP in the cytosol. P1,P4-Bis(5'-Uridyl)-Tetraphosphate Uridylohydrolase (EC 3.6.1.17), encoded by tth:TT_C1859.
- H2O + ATP + L-Glutamine + UTP → ADP + Phosphate + L-Glutamate + CTP + 2 H+ in the cytosol. CTP synthase (EC 6.3.4.2), encoded by hhm:BN341_18130.
- ATP + NH3 + UTP → ADP + Phosphate + CTP + 2 H+ in the cytosol. Utp:Ammonia Ligase (Adp-Forming) (EC 6.3.4.2), encoded by hhm:BN341_18130.
- 2',3'-Cyclic UMP + H2O ⇌ 3'-UMP + H+ in the cytosol. 2',3'-Cyclic UMP 3'-nucleotidohydrolase (EC 3.1.4.16), encoded by psor:RSJ16_04585 or psor:RSJ16_04590 or cck:Ccar_23420.
- H2O + 3'-UMP → Phosphate + Uridine in the cytosol. 3'-nucleotidase (3'-UMP) (EC 3.1.3.6), encoded by psor:RSJ16_04585 or psor:RSJ16_04590 or cck:Ccar_23420.
- 2',3'-Cyclic CMP + H2O ⇌ 3'-CMP + H+ in the cytosol. 2',3'-Cyclic CMP 3'-nucleotidohydrolase (EC 3.1.4.16), encoded by psor:RSJ16_04585 or psor:RSJ16_04590 or cck:Ccar_23420.
- H2O + 3'-CMP → Phosphate + Cytidine in the cytosol. 3'-nucleotidase (3'-cMP) (EC 3.1.3.6), encoded by psor:RSJ16_04585 or psor:RSJ16_04590 or cck:Ccar_23420.
- H+ + Orotidylic acid → CO2 + UMP in the cytosol. ODCase (EC 4.1.1.23), encoded by cdf:CD630_35920.
- ATP + CMP + H+ ⇌ CDP + ADP in the cytosol. Cytidylate Kinase (EC 2.7.4.14, 2.7.4.25), encoded by cdc:CD196_1736.
- H2O + H+ + Cytosine → NH3 + Uracil in the cytosol. Cytosine aminohydrolase (EC 3.5.4.1), encoded by loki:Lokiarch_40350.
- NADPH + H+ + trdox ⇌ NADP + trdrd in the cytosol. Thioredoxin Reductase (Nadph) (EC 1.6.4.5, 1.8.1.9), encoded by cdf:CD630_21170 or mkr:MKOR_10210 or mcht:MCHIJ_41150 or cdf:CD630_23560 or pdc:CDIF630_01876 or chy:CHY_0560.

Genes: cdc:CD196_3382, haxi:HAALTHF_04080n, cdf:CD630_35880, cdf:CD630_35910, cdf:CD630_35890, ntr:B0W44_04475, fat:DVK85_12320, cdf:CD630_24030, cst:CLOST_0588, ccun:CCUN_0826, cdc:CD196_1084, pdc:CDIF630_01374, ols:Olsu_1422, cdf:CD630_01870, cdc:CD196_3456, cdc:CD196_1398, ful:C4N20_09200, cdc:CD196_0498, ial:IALB_0134, cdf:CD630_20830, cdf:CD630_31780, cdf:CD630_35500, tsu:Tresu_2513, cdf:CD630_01860, abi:Aboo_0832, roc:HF520_15120, cdf:CD630_16600, caqu:CAQU_08040, cdf:CD630_25370, orm:HTY61_18995, cck:Ccar_23420, paeh:H70357_07035, csh:Closa_3590, tth:TT_C1859, psor:RSJ16_04585, psor:RSJ16_04590, hhm:BN341_18130, cdf:CD630_35920, cdf:CD630_34770, cdf:CD630_18990, cdc:CD196_1736, cdf:CD630_21380, loki:Lokiarch_40350, cdf:CD630_24380, cdc:CD196_0730, cdf:CD630_21170, mkr:MKOR_10210, mcht:MCHIJ_41150, cdf:CD630_23560, pdc:CDIF630_01876, chy:CHY_0560, rge:RGE_10000, cdf:CD630_34790, cdf:CD630_25950, cdf:CD630_00540, cdc:CD196_1941